Citrate cycle (TCA cycle) in Yarrowia lipolytica
Subsystem of v4.1.2 (Halion1/dFBA-Y.lipo), a genome-scale metabolic model of Yarrowia lipolytica. It holds 33 reactions and 31 genes.

1. citrate to cis-aconitate(3-), cytoplasmic, EC 4.2.1.3
   citrate ⇌ cis-aconitate + H2O  (cytoplasm)
   Genes: YALI0D09361g or YALI0E14949g
   Evidence: PMID 15975908

2. cis-aconitate(3-) to isocitrate, EC 4.2.1.3
   cis-aconitate + H2O ⇌ isocitrate  (cytoplasm)
   Genes: YALI0D09361g or YALI0E14949g
   Evidence: PMID 15975908

3. isocitrate dehydrogenase (NADP), EC 1.1.1.42
   isocitrate + NADP(+) → 2-oxoglutarate + CO2 + NADPH  (cytoplasm)
   Genes: YALI0F04095g
   Evidence: PMID 9175438
   Note: Reaction included due to orthology and bidirectional BLAST with S. cerevisiae gene, added by getModelFromHomology

4. fumarase, cytoplasmic, EC 4.2.1.2
   fumarate + H2O ⇌ (S)-malate  (cytoplasm)
   Genes: YALI0C06776g
   Evidence: PMID 11585823, 20231875
   Note: Reaction included due to orthology and bidirectional BLAST with S. cerevisiae gene, added by getModelFromHomology

5. malate dehydrogenase, cytoplasmic, EC 1.1.1.37
   (S)-malate + NAD ⇌ H+ + NADH + oxaloacetate  (cytoplasm)
   Genes: YALI0E14190g
   Evidence: PMID 11914276
   Note: Reaction included due to bidirectional BLAST with S. cerevisiae gene, added by getModelFromHomology

6. phosphoenolpyruvate carboxykinase, EC 4.1.1.49
   ATP + oxaloacetate → ADP + CO2 + phosphoenolpyruvate  (cytoplasm)
   Genes: YALI0C16995g
   Note: Reaction included due to orthology and bidirectional BLAST with S. cerevisiae gene, added by getModelFromHomology

7. glycine cleavage system, EC 1.4.4.2, 1.8.1.4, 2.1.2.10
   L-glycine + NAD + THF → 5,10-methylenetetrahydrofolate + ammonium + CO2 + NADH  (mitochondrion)
   Genes: YALI0E00242g and YALI0F02849g and YALI0D20768g and YALI0A09856g
   Note: Reaction included due to orthology and bidirectional BLAST with S. cerevisiae gene, added by getModelFromHomology, manual curated grRules

8. isocitrate dehydrogenase (NADP+), peroxisomal, EC 1.1.1.42
   isocitrate + NADP(+) → 2-oxoglutarate + CO2 + NADPH  (peroxisome)
   Genes: YALI0F04095g
   Evidence: PMID 9175438
   Note: Reaction included due to orthology and bidirectional BLAST with S. cerevisiae gene, added by getModelFromHomology

9. itaconate-CoA ligase (ADP-forming), EC 6.2.1.5
   ATP + CoA + itaconate ⇌ ADP + itaconyl-CoA + phosphate  (mitochondrion)
   Genes: YALI0D04741g and YALI0E24013g
   Evidence: PMID 9874242
   Note: Reaction included due to orthology and bidirectional BLAST with S. cerevisiae gene, added by getModelFromHomology

10. malate dehydrogenase, peroxisomal, EC 1.1.1.37
   (S)-malate + NAD ⇌ H+ + NADH + oxaloacetate  (peroxisome)
   Genes: YALI0D16753g or YALI0E14190g
   Evidence: PMID 9175438
   Note: Reaction included due to bidirectional BLAST with S. cerevisiae gene, added by getModelFromHomology

11. citrate synthase, peroxisomal, EC 2.3.3.16
   acetyl-CoA + H2O + oxaloacetate → CoA + H+ + citrate  (peroxisome)
   Genes: YALI0E00638g or YALI0E02684g
   Evidence: PMID 10587442
   Note: Reaction included due to bidirectional BLAST with S. cerevisiae gene, added by getModelFromHomology

12. pyruvate carboxylase, EC 6.4.1.1
   ATP + bicarbonate + pyruvate → ADP + H+ + oxaloacetate + phosphate  (cytoplasm)
   Genes: YALI0C24101g or YALI0E07271g
   Note: Reaction included due to bidirectional BLAST with S. cerevisiae gene, added by getModelFromHomology

13. pyruvate dehydrogenase, EC 1.2.4.1, 1.8.1.4, 2.3.1.12
   CoA + NAD + pyruvate → acetyl-CoA + CO2 + NADH  (mitochondrion)
   Genes: YALI0E27005g and YALI0F20702g and YALI0D20768g and YALI0B09845g and YALI0D23683g
   Evidence: PMID 8433986
   Note: Reaction included due to orthology and bidirectional BLAST with S. cerevisiae gene, added by getModelFromHomology, manual curated grRules

14. citrate synthase, EC 2.3.3.1
   acetyl-CoA + H2O + oxaloacetate → citrate + CoA + H+  (mitochondrion)
   Genes: YALI0E00638g or YALI0E02684g
   Evidence: PMID 9140965
   Note: Reaction included due to orthology and bidirectional BLAST with S. cerevisiae gene, added by getModelFromHomology

15. citrate to cis-aconitate(3-), EC 4.2.1.3
   citrate ⇌ cis-aconitate + H2O  (mitochondrion)
   Genes: YALI0D09361g or YALI0E14949g
   Evidence: PMID 21623372

16. cis-aconitate(3-) to isocitrate, EC 4.2.1.3
   cis-aconitate + H2O ⇌ isocitrate  (mitochondrion)
   Genes: YALI0D09361g or YALI0E14949g
   Evidence: PMID 21623372

17. isocitrate dehydrogenase (NAD+), EC 1.1.1.41
   isocitrate + NAD → 2-oxoglutarate + CO2 + NADH  (mitochondrion)
   Genes: YALI0D06303g or (YALI0E05137g and YALI0D06303g) or YALI0E05137g
   Evidence: PMID 1644826

18. oxoglutarate dehydrogenase (lipoamide), EC 1.2.4.2, 1.8.1.4, 2.3.1.61
   2-oxoglutarate + H+ + lipoamide → CO2 + S(8)-succinyldihydrolipoamide  (mitochondrion)
   Genes: YALI0E16929g and YALI0D20768g and YALI0E33517g
   Evidence: PMID 10224250
   Note: Reaction included due to bidirectional BLAST with S. cerevisiae gene, added by getModelFromHomology

19. oxoglutarate dehydrogenase (dihydrolipoamide S-succinyltransferase), EC 1.2.4.2, 1.8.1.4, 2.3.1.61
   CoA + S(8)-succinyldihydrolipoamide → dihydrolipoamide + succinyl-CoA  (mitochondrion)
   Genes: YALI0E16929g and YALI0D20768g and YALI0E33517g
   Evidence: PMID 2178788
   Note: Reaction included due to bidirectional BLAST with S. cerevisiae gene, added by getModelFromHomology

20. glycine-cleavage complex (lipoamide), EC 1.2.4.2, 1.4.4.2, 1.8.1.4, 2.1.2.10, 2.3.1.61
   dihydrolipoamide + NAD → H+ + lipoamide + NADH  (mitochondrion)
   Genes: YALI0E00242g and YALI0F02849g and YALI0D20768g and YALI0A09856g
   Note: Reaction included due to orthology and bidirectional BLAST with S. cerevisiae gene, added by getModelFromHomology, manual curated grRules

21. glycine-cleavage complex (lipoamide), EC 1.4.4.2, 1.8.1.4, 2.1.2.10
   H+ + L-glycine + lipoamide → CO2 + S(8)-aminomethyldihydrolipoamide  (mitochondrion)
   Genes: YALI0E00242g and YALI0F02849g and YALI0D20768g and YALI0A09856g
   Note: Reaction included due to orthology and bidirectional BLAST with S. cerevisiae gene, added by getModelFromHomology, manual curated grRules

22. glycine-cleavage system (lipoamide), EC 1.4.4.2, 1.8.1.4, 2.1.2.10
   S(8)-aminomethyldihydrolipoamide + THF → 5,10-methylenetetrahydrofolate + ammonium + dihydrolipoamide  (mitochondrion)
   Genes: YALI0E00242g and YALI0F02849g and YALI0D20768g and YALI0A09856g
   Note: Reaction included due to orthology and bidirectional BLAST with S. cerevisiae gene, added by getModelFromHomology, manual curated grRules

23. succinate-CoA ligase (ADP-forming), EC 6.2.1.5
   ADP + phosphate + succinyl-CoA → ATP + CoA + succinate  (mitochondrion)
   Genes: YALI0D04741g and YALI0E24013g
   Evidence: PMID 9874242
   Note: Reaction included due to orthology and bidirectional BLAST with S. cerevisiae gene, added by getModelFromHomology

24. succinate dehydrogenase (ubiquinone-6), EC 1.3.5.1
   succinate + ubiquinone-6 ⇌ fumarate + ubiquinol-6  (mitochondrion)
   Genes: YALI0A14784g and YALI0D11374g and YALI0E29667g and YALI0D23397g
   Evidence: PMID 9929002
   Note: Reaction included due to orthology and bidirectional BLAST with S. cerevisiae gene, added by getModelFromHomology, manual curated grRules

25. fumarase, EC 4.2.1.2
   fumarate + H2O ⇌ (S)-malate  (mitochondrion)
   Genes: YALI0C06776g
   Evidence: PMID 9627400
   Note: Reaction included due to orthology and bidirectional BLAST with S. cerevisiae gene, added by getModelFromHomology

26. malate dehydrogenase, EC 1.1.1.37
   (S)-malate + NAD ⇌ H+ + NADH + oxaloacetate  (mitochondrion)
   Genes: YALI0D16753g or YALI0E14190g
   Evidence: PMID 9175438

27. 2-methylcitrate synthase, EC 2.3.3.1
   H2O + oxaloacetate + propionyl-CoA → 2-methylcitrate + CoA + H+  (mitochondrion)
   Genes: YALI0E00638g or YALI0E02684g
   Evidence: PMID 16332871

28. isocitrate dehydrogenase, EC 1.1.1.42
   isocitrate + NADP(+) → 2-oxoglutarate + CO2 + NADPH  (mitochondrion)
   Genes: YALI0F04095g
   Evidence: PMID 1989987, 8099357
   Note: Reaction included due to bidirectional BLAST with S. cerevisiae gene, added by getModelFromHomology

29. tetrahydrofolate aminomethyltransferase, EC 1.4.4.2, 1.8.1.4, 2.1.2.10
   5,10-methenyl-THF + H2O → 5-formyltetrahydrofolic acid + H+  (mitochondrion)
   Genes: YALI0E00242g and YALI0F02849g and YALI0D20768g and YALI0A09856g
   Note: Reaction included due to orthology and bidirectional BLAST with S. cerevisiae gene, added by getModelFromHomology, manual curated grRules

30. ATP-citrate lyase, EC 2.3.3.8
   ATP + citrate + CoA → acetyl-CoA + ADP + oxaloacetate + phosphate  (cytoplasm)
   Genes: YALI0E34793g and YALI0D24431g
   Note: Reaction curated by previous model reconstruction (iNL895, iYL619_PCP, etc.)

31. glycine-cleavage complex (lipoylprotein), EC 1.4.4.2, 1.8.1.4, 2.1.2.10
   H+ + L-glycine + lipoylprotein → CO2 + S(8)-aminomethyldihydrolipoylprotein  (mitochondrion)
   Genes: YALI0E00242g and YALI0F02849g and YALI0D20768g and YALI0A09856g
   Note: Reaction included due to orthology and bidirectional BLAST with S. cerevisiae gene, added by getModelFromHomology, manual curated grRules

32. glycine-cleavage complex (lipoylprotein), EC 1.4.4.2, 1.8.1.4, 2.1.2.10
   S(8)-aminomethyldihydrolipoylprotein + THF → 5,10-methylenetetrahydrofolate + ammonium + dihydrolipoylprotein  (mitochondrion)
   Genes: YALI0E00242g and YALI0F02849g and YALI0D20768g and YALI0A09856g
   Note: Reaction included due to orthology and bidirectional BLAST with S. cerevisiae gene, added by getModelFromHomology, manual curated grRules

33. glycine-cleavage complex (lipoylprotein), EC 1.4.4.2, 1.8.1.4, 2.1.2.10
   dihydrolipoylprotein + NAD → H+ + lipoylprotein + NADH  (mitochondrion)
   Genes: YALI0E00242g and YALI0F02849g and YALI0D20768g and YALI0A09856g
   Note: Reaction included due to orthology and bidirectional BLAST with S. cerevisiae gene, added by getModelFromHomology, manual curated grRules